AGORA2 Salmonella enterica subsp enterica serovar Enteritidis str 561362 9 7: Glycerophospholipid metabolism (part 2 of 2)
Organism: Salmonella enterica subsp enterica serovar Enteritidis str 561362 9 7
189 reactions and 26 genes.

- CDP-1,2-dianteisoheptadecanoylglycerol (14-methyl-hexadecanoyl, anteiso-C17) + Glycerol 3-phosphate => CMP + H+ + Phosphatidylglycerophosphate (14-methyl-hexadecanoyl, anteiso-C17) in the cytosol. anteisoheptadecanoyl-CDPdiacylglycerolsn-glycerol-3-phosphate 3-phosphatidyltransferase (EC 2.7.8.5), encoded by SEEE6297_RS25340. MetaNetX MNXR28717.
- H2O + Phosphatidylglycerophosphate (14-methyl-hexadecanoyl, anteiso-C17) => Phosphatidylglycerol (14-methyl-hexadecanoyl, anteiso-C17) + phosphate in the cytosol. anteisoheptadecanoyl-Phosphatidylglycerophosphate phosphohydrolase (EC 3.1.3.27), encoded by SEEE6297_RS36300 or SEEE6297_RS41685. MetaNetX MNXR28723.
- CDP-1,2-dianteisoheptadecanoylglycerol (14-methyl-hexadecanoyl, anteiso-C17) + L-serine => CMP + H+ + Phosphatidylserine (14-methyl-hexadecanoyl, anteiso-C17) in the cytosol. anteisoheptadecanoyl-CDPdiacylglycerol-serine O-phosphatidyltransferase (EC 2.7.8.8), encoded by SEEE6297_RS36775. MetaNetX MNXR28684.
- H+ + Phosphatidylserine (14-methyl-hexadecanoyl, anteiso-C17) => CO2 + Phosphatidylethanolamine (14-methyl-hexadecanoyl, anteiso-C17) in the cytosol. anteisoheptadecanoyl-phosphatidylserine decarboxylase (EC 4.1.1.65), encoded by SEEE6297_RS41070. MetaNetX MNXR28690.
- Glycerol 3-phosphate + H+ + fa1coa,Iso-C14:0 CoA Isotetradecanoyl-CoA => 1-isotetradecanoyl-sn-glycerol 3-phosphate (12-methyl-tridecanoyl, iso-C14) + CoA in the cytosol. isotetradecanoyl-glycerol-3-phosphate O-acyltransferase (EC 2.3.1.15), encoded by SEEE6297_RS40535 or (SEEE6297_RS26205 and SEEE6297_RS45045). MetaNetX MNXR28664.
- 1-isotetradecanoyl-sn-glycerol 3-phosphate (12-methyl-tridecanoyl, iso-C14) + fa1coa,Iso-C14:0 CoA Isotetradecanoyl-CoA => CoA + H+ + 1,2-diisotetradecanoyl-sn-glycerol 3-phosphate (12-methyl-tridecanoyl, iso-C14) in the cytosol. isotetradecanoyl-1-acylglycerol-3-phosphate O-acyltransferase (EC 2.3.1.51), encoded by SEEE6297_RS44880. MetaNetX MNXR28673.
- CTP + H+ + 1,2-diisotetradecanoyl-sn-glycerol 3-phosphate (12-methyl-tridecanoyl, iso-C14) => CDP-1,2-diisotetradecanoylglycerol (12-methyl-tridecanoyl, iso-C14) + Diphosphate in the cytosol. isotetradecanoyl-phosphatidate cytidylyltransferase (EC 2.7.7.41), encoded by SEEE6297_RS25835. MetaNetX MNXR80503.
- CDP-1,2-diisotetradecanoylglycerol (12-methyl-tridecanoyl, iso-C14) + Glycerol 3-phosphate => CMP + H+ + Phosphatidylglycerophosphate (12-methyltridecanoyl, iso-C14) in the cytosol. isotetradecanoyl-CDPdiacylglycerolsn-glycerol-3-phosphate 3-phosphatidyltransferase (EC 2.7.8.5), encoded by SEEE6297_RS25340. MetaNetX MNXR28718.
- H2O + Phosphatidylglycerophosphate (12-methyltridecanoyl, iso-C14) => Phosphatidylglycerol (12-methyltridecanoyl, iso-C14) + phosphate in the cytosol. isotetradecanoyl-Phosphatidylglycerophosphate phosphohydrolase (EC 3.1.3.27), encoded by SEEE6297_RS36300 or SEEE6297_RS41685. MetaNetX MNXR28724.
- CDP-1,2-diisotetradecanoylglycerol (12-methyl-tridecanoyl, iso-C14) + L-serine => CMP + H+ + Phosphatidylserine (12-methyl-tridecanoyl, iso-C14) in the cytosol. isotetradecanoyl-CDPdiacylglycerol-serine O-phosphatidyltransferase (EC 2.7.8.8), encoded by SEEE6297_RS36775. MetaNetX MNXR28685.
- H+ + Phosphatidylserine (12-methyl-tridecanoyl, iso-C14) => CO2 + Phosphatidylethanolamine (12-methyl-tridecanoyl, iso-C14) in the cytosol. isotetradecanoyl-phosphatidylserine decarboxylase (EC 4.1.1.65), encoded by SEEE6297_RS41070. MetaNetX MNXR28691.
- Glycerol 3-phosphate + H+ + fa3coa,Iso-C15:0 CoA Isopentadecanoyl-CoA => 1-isopentadecanoyl-sn-glycerol 3-phosphate (13-methyl-tetradecanoyl, iso-C15) + CoA in the cytosol. isopentadecanoyl-glycerol-3-phosphate O-acyltransferase (EC 2.3.1.15), encoded by SEEE6297_RS40535 or (SEEE6297_RS45045 and SEEE6297_RS26205). MetaNetX MNXR28665.
- 1-isopentadecanoyl-sn-glycerol 3-phosphate (13-methyl-tetradecanoyl, iso-C15) + fa3coa,Iso-C15:0 CoA Isopentadecanoyl-CoA => CoA + H+ + 1,2-diisopentadecanoyl-sn-glycerol 3-phosphate (13-methyl-tetradecanoyl, iso-C15) in the cytosol. isopentadecanoyl-1-acylglycerol-3-phosphate O-acyltransferase (EC 2.3.1.51), encoded by SEEE6297_RS44880. MetaNetX MNXR28674.
- CTP + H+ + 1,2-diisopentadecanoyl-sn-glycerol 3-phosphate (13-methyl-tetradecanoyl, iso-C15) => CDP-1,2-diisopentadecanoylglycerol (13-methyl-tetradecanoyl, iso-C15) + Diphosphate in the cytosol. isopentadecanoyl-phosphatidate cytidylyltransferase (EC 2.7.7.41), encoded by SEEE6297_RS25835. MetaNetX MNXR80504.
- CDP-1,2-diisopentadecanoylglycerol (13-methyl-tetradecanoyl, iso-C15) + Glycerol 3-phosphate => CMP + H+ + Phosphatidylglycerophosphate (13-methyltetradecanoyl, iso-C15) in the cytosol. isopentadecanoyl-CDPdiacylglycerolsn-glycerol-3-phosphate 3-phosphatidyltransferase (EC 2.7.8.5), encoded by SEEE6297_RS25340. MetaNetX MNXR28719.
- H2O + Phosphatidylglycerophosphate (13-methyltetradecanoyl, iso-C15) => Phosphatidylglycerol (13-methyltetradecanoyl, iso-C15) + phosphate in the cytosol. isopentadecanoyl-Phosphatidylglycerophosphate phosphohydrolase (EC 3.1.3.27), encoded by SEEE6297_RS36300 or SEEE6297_RS41685. MetaNetX MNXR28725.
- CDP-1,2-diisopentadecanoylglycerol (13-methyl-tetradecanoyl, iso-C15) + L-serine => CMP + H+ + Phosphatidylserine (13-methyl-tetradecanoyl, iso-C15) in the cytosol. isopentadecanoyl-CDPdiacylglycerol-serine O-phosphatidyltransferase (EC 2.7.8.8), encoded by SEEE6297_RS36775. MetaNetX MNXR28686.
- H+ + Phosphatidylserine (13-methyl-tetradecanoyl, iso-C15) => CO2 + Phosphatidylethanolamine (13-methyl-tetradecanoyl, iso-C15) in the cytosol. isopentadecanoyl-phosphatidylserine decarboxylase (EC 4.1.1.65), encoded by SEEE6297_RS41070. MetaNetX MNXR28692.
- Glycerol 3-phosphate + H+ + fa6coa,Iso-C16:0 CoA Isohexadecanoyl-CoA => 1-isohexadecanoyl-sn-glycerol 3-phosphate (14-methyl-pentadecanoyl, iso-C16) + CoA in the cytosol. isohexadecanoyl-glycerol-3-phosphate O-acyltransferase (EC 2.3.1.15), encoded by SEEE6297_RS40535 or (SEEE6297_RS45045 and SEEE6297_RS26205). MetaNetX MNXR28667.
- 1-isohexadecanoyl-sn-glycerol 3-phosphate (14-methyl-pentadecanoyl, iso-C16) + fa6coa,Iso-C16:0 CoA Isohexadecanoyl-CoA => CoA + H+ + 1,2-diisohexadecanoyl-sn-glycerol 3-phosphate (14-methyl-pentadecanoyl, iso-C16) in the cytosol. isohexadecanoyl-1-acylglycerol-3-phosphate O-acyltransferase (EC 2.3.1.51), encoded by SEEE6297_RS44880. MetaNetX MNXR28676.
- CTP + H+ + 1,2-diisohexadecanoyl-sn-glycerol 3-phosphate (14-methyl-pentadecanoyl, iso-C16) => CDP-1,2-diisohexadecanoylglycerol (14-methyl-pentadecanoyl, iso-C16) + Diphosphate in the cytosol. isohexadecanoyl-phosphatidate cytidylyltransferase (EC 2.7.7.41), encoded by SEEE6297_RS25835. MetaNetX MNXR80506.
- CDP-1,2-diisohexadecanoylglycerol (14-methyl-pentadecanoyl, iso-C16) + Glycerol 3-phosphate => CMP + H+ + Phosphatidylglycerophosphate (14-methylpentadecanoyl, iso-C16) in the cytosol. isohexadecanoyl-CDPdiacylglycerolsn-glycerol-3-phosphate 3-phosphatidyltransferase (EC 2.7.8.5), encoded by SEEE6297_RS25340. MetaNetX MNXR28721.
- H2O + Phosphatidylglycerophosphate (14-methylpentadecanoyl, iso-C16) => Phosphatidylglycerol (14-methylpentadecanoyl, iso-C16) + phosphate in the cytosol. isohexadecanoyl-Phosphatidylglycerophosphate phosphohydrolase (EC 3.1.3.27), encoded by SEEE6297_RS36300 or SEEE6297_RS41685. MetaNetX MNXR28727.
- CDP-1,2-diisohexadecanoylglycerol (14-methyl-pentadecanoyl, iso-C16) + L-serine => CMP + H+ + Phosphatidylserine (14-methyl-pentadecanoyl, iso-C16) in the cytosol. isohexadecanoyl-CDPdiacylglycerol-serine O-phosphatidyltransferase (EC 2.7.8.8), encoded by SEEE6297_RS36775. MetaNetX MNXR28688.
- H+ + Phosphatidylserine (14-methyl-pentadecanoyl, iso-C16) => CO2 + Phosphatidylethanolamine (14-methyl-pentadecanoyl, iso-C16) in the cytosol. isohexadecanoyl-phosphatidylserine decarboxylase (EC 4.1.1.65), encoded by SEEE6297_RS41070. MetaNetX MNXR28694.
- Glycerol 3-phosphate + fa11coa, Iso-C17:0 CoA Isoheptadecanoyl-CoA => 1-isoheptadecanoyl-sn-glycerol 3-phosphate (15-methyl-hexadecanoyl, iso-C17) + CoA in the cytosol. isoheptadecanoyl-glycerol-3-phosphate O-acyltransferase (EC 2.3.1.15), encoded by SEEE6297_RS40535 or (SEEE6297_RS26205 and SEEE6297_RS45045). MetaNetX MNXR28662.
- 1-isoheptadecanoyl-sn-glycerol 3-phosphate (15-methyl-hexadecanoyl, iso-C17) + fa11coa, Iso-C17:0 CoA Isoheptadecanoyl-CoA => CoA + 1,2-diisoheptadecanoyl-sn-glycerol 3-phosphate (15-methyl-hexadecanoyl, iso-C17) in the cytosol. isoheptadecanoyl-1-acylglycerol-3-phosphate O-acyltransferase (EC 2.3.1.51), encoded by SEEE6297_RS44880. MetaNetX MNXR28672.
- CTP + H+ + 1,2-diisoheptadecanoyl-sn-glycerol 3-phosphate (15-methyl-hexadecanoyl, iso-C17) => CDP-1,2-diisoheptadecanoylglycerol (15-methyl-hexadecanoyl, iso-C17) + Diphosphate in the cytosol. isoheptadecanoyl-phosphatidate cytidylyltransferase (EC 2.7.7.41), encoded by SEEE6297_RS25835. MetaNetX MNXR80501.
- CDP-1,2-diisoheptadecanoylglycerol (15-methyl-hexadecanoyl, iso-C17) + Glycerol 3-phosphate => CMP + H+ + Phosphatidylglycerophosphate (15-methyl-hexadecanoyl, iso-C17) in the cytosol. isoheptadecanoyl-CDPdiacylglycerolsn-glycerol-3-phosphate 3-phosphatidyltransferase (EC 2.7.8.5), encoded by SEEE6297_RS25340. MetaNetX MNXR28716.
- H2O + Phosphatidylglycerophosphate (15-methyl-hexadecanoyl, iso-C17) => Phosphatidylglycerol (15-methyl-hexadecanoyl, iso-C17) + phosphate in the cytosol. isoheptadecanoyl-Phosphatidylglycerophosphate phosphohydrolase (EC 3.1.3.27), encoded by SEEE6297_RS36300 or SEEE6297_RS41685. MetaNetX MNXR28722.
- CDP-1,2-diisoheptadecanoylglycerol (15-methyl-hexadecanoyl, iso-C17) + L-serine => CMP + H+ + Phosphatidylserine (15-methyl-hexadecanoyl, iso-C17) in the cytosol. isoheptadecanoyl-CDPdiacylglycerol-serine O-phosphatidyltransferase (EC 2.7.8.8), encoded by SEEE6297_RS36775. MetaNetX MNXR28683.
- H+ + Phosphatidylserine (15-methyl-hexadecanoyl, iso-C17) => CO2 + Phosphatidylethanolamine (15-methyl-hexadecanoyl, iso-C17) in the cytosol. isoheptadecanoyl-phosphatidylserine decarboxylase (EC 4.1.1.65), encoded by SEEE6297_RS41070. MetaNetX MNXR28689.
- Glycerol 3-phosphate + NAD+ <=> Dihydroxyacetone phosphate + H+ + NADH in the cytosol. Glycerol-3-Phosphate Dehydrogenase (NAD) (EC 1.1.1.94), encoded by SEEE6297_RS41580. MetaNetX MNXR2438.
- Glycerol 3-phosphate + NADP+ => Dihydroxyacetone phosphate + H+ + NADPH in the cytosol. glycerol-3-phosphate dehydrogenase (NADP) (EC 1.1.1.94), encoded by SEEE6297_RS41580. Rhea 11099; KEGG R00844; MetaNetX MNXR99877.
- Glycerol 3-phosphate + Ubiquinone-8 => Dihydroxyacetone phosphate + Ubiquinol-8 in the cytosol. glycerol-3-phosphate dehydrogenase (ubiquinone-8) (EC 1.1.99.5), encoded by SEEE6297_RS32205 or (SEEE6297_RS45960 and SEEE6297_RS45955). MetaNetX MNXR69074.
- Glycerol 3-phosphate + Menaquinone 8 => Dihydroxyacetone phosphate + Menaquinol 8 in the cytosol. glycerol-3-phosphate dehydrogenase (menaquinone-8) (EC 1.1.99.5), encoded by SEEE6297_RS32205 or (SEEE6297_RS45960 and SEEE6297_RS45955). MetaNetX MNXR26706.
- 2-Demethylmenaquinone 8 + Glycerol 3-phosphate => 2-Demethylmenaquinol 8 + Dihydroxyacetone phosphate in the cytosol. glycerol-3-phosphate dehydrogenase (demethylmenaquinone-8) (EC 1.1.99.5), encoded by SEEE6297_RS32205 or (SEEE6297_RS45955 and SEEE6297_RS45960). MetaNetX MNXR69075.
- FAD + Glycerol 3-phosphate => Dihydroxyacetone phosphate + FADH2 in the cytosol. glycerol 3 phosphate dehydrogenase FAD irreversible, encoded by SEEE6297_RS45955 or SEEE6297_RS32205 or SEEE6297_RS45960.
- CDP-1,2-ditetradecanoylglycerol + L-serine => CMP + H+ + phosphatidylserine (ditetradecanoyl, n-C14:0) in the cytosol. Phosphatidylserine syntase (n-C14:0) (EC 2.7.8.8), encoded by SEEE6297_RS36775. MetaNetX MNXR69813.
- H+ + phosphatidylserine (ditetradecanoyl, n-C14:0) => CO2 + phosphatidylethanolamine (ditetradecanoyl, n-C14:0) in the cytosol. Phosphatidylserine decarboxylase (n-C14:0) (EC 4.1.1.65), encoded by SEEE6297_RS41070. MetaNetX MNXR69802.
- ATP + CoA + Pimelate => AMP + Pimeloyl-CoA + Diphosphate in the cytosol. 6-carboxyhexanoate-CoA ligase (EC 6.2.1.14), no gene assigned. MetaNetX MNXR1141.
- 1,2-Diacyl-sn-glycerol (didodecanoyl, n-C12:0) + ATP => ADP + H+ + 1,2-didodecanoyl-sn-glycerol 3-phosphate in the cytosol. diacylglycerol kinase (n-C12:0) (EC 2.7.1.107), encoded by SEEE6297_RS40540. MetaNetX MNXR94179.
- 1,2-Diacyl-sn-glycerol (ditetradecanoyl, n-C14:0) + ATP => ADP + H+ + 1,2-ditetradecanoyl-sn-glycerol 3-phosphate in the cytosol. diacylglycerol kinase (n-C14:0) (EC 2.7.1.107), encoded by SEEE6297_RS40540. MetaNetX MNXR94180.
- 1,2-Diacyl-sn-glycerol (ditetradec-7-enoyl, n-C14:1) + ATP => ADP + H+ + 1,2-ditetradec-7-enoyl-sn-glycerol 3-phosphate in the cytosol. diacylglycerol kinase (n-C14:1) (EC 2.7.1.107), encoded by SEEE6297_RS40540. MetaNetX MNXR94181.
- 1,2-Diacyl-sn-glycerol (dihexadecanoyl, n-C16:0) + ATP => ADP + H+ + 1,2-dihexadecanoyl-sn-glycerol 3-phosphate in the cytosol. diacylglycerol kinase (n-C16:0) (EC 2.7.1.107), encoded by SEEE6297_RS40540. MetaNetX MNXR82117.
- 1,2-Diacyl-sn-glycerol (dihexadec-9-enoyl, n-C16:1) + ATP => ADP + H+ + 1,2-dihexadec-9-enoyl-sn-glycerol 3-phosphate in the cytosol. diacylglycerol kinase (n-C16:1) (EC 2.7.1.107), encoded by SEEE6297_RS40540. MetaNetX MNXR94182.
- 1,2-Diacyl-sn-glycerol (dioctadecanoyl, n-C18:0) + ATP => ADP + H+ + 1,2-dioctadecanoyl-sn-glycerol 3-phosphate in the cytosol. diacylglycerol kinase (n-C18:0) (EC 2.7.1.107), encoded by SEEE6297_RS40540. MetaNetX MNXR94183.
- 1,2-Diacyl-sn-glycerol (dioctadec-11-enoyl, n-C18:1) + ATP => ADP + H+ + 1,2-dioctadec-11-enoyl-sn-glycerol 3-phosphate in the cytosol. diacylglycerol kinase (n-C18:1) (EC 2.7.1.107), encoded by SEEE6297_RS40540. MetaNetX MNXR94184.
- sn-Glycero-3-phosphocholine + H2O => Choline + Glycerol 3-phosphate + H+ in the cytosol. Glycerophosphodiester Phosphodiesterase (Glycerophosphocholine) (EC 3.1.4.2, 3.1.4.46), encoded by SEEE6297_RS32075 or SEEE6297_RS45970. Rhea 16064; KEGG R01030; MetaNetX MNXR100410.
- 1,2-Dianteisoheptadecanoyl-sn-glycerol + ATP => ADP + H+ + 1,2-dianteisoheptadecanoyl-sn-glycerol 3-phosphate (14-methyl-hexadecanoyl, anteiso-C17) in the cytosol. anteisoheptadecanoyl-Diacylglycerol kinase (EC 2.7.1.107), encoded by SEEE6297_RS40540. MetaNetX MNXR28711.
- 1,2-Dianteisopentadecanoyl-sn-glycerol + ATP => ADP + H+ + 1,2-dianteisopentadecanoyl-sn-glycerol 3-phosphate (12-methyl-tetradecanoyl, anteiso-C15) in the cytosol. anteisopentadecanoyl-Diacylglycerol kinase (EC 2.7.1.107), encoded by SEEE6297_RS40540. MetaNetX MNXR28714.
- 1,2-Diisoheptadecanoyl-sn-glycerol + ATP => ADP + H+ + 1,2-diisoheptadecanoyl-sn-glycerol 3-phosphate (15-methyl-hexadecanoyl, iso-C17) in the cytosol. isoheptadecanoyl-Diacylglycerol kinase (EC 2.7.1.107), encoded by SEEE6297_RS40540. MetaNetX MNXR28710.
- 1,2-Diisohexadecanoyl-sn-glycerol + ATP => ADP + H+ + 1,2-diisohexadecanoyl-sn-glycerol 3-phosphate (14-methyl-pentadecanoyl, iso-C16) in the cytosol. isohexadecanoyl-Diacylglycerol kinase (EC 2.7.1.107), encoded by SEEE6297_RS40540. MetaNetX MNXR28715.
- 1,2-Diisopentadecanoyl-sn-glycerol + ATP => ADP + H+ + 1,2-diisopentadecanoyl-sn-glycerol 3-phosphate (13-methyl-tetradecanoyl, iso-C15) in the cytosol. isopentadecanoyl-Diacylglycerol kinase (EC 2.7.1.107), encoded by SEEE6297_RS40540. MetaNetX MNXR28713.
- 1,2-Diisotetradecanoyl-sn-glycerol + ATP => ADP + H+ + 1,2-diisotetradecanoyl-sn-glycerol 3-phosphate (12-methyl-tridecanoyl, iso-C14) in the cytosol. isotetradecanoyl-Diacylglycerol kinase (EC 2.7.1.107), encoded by SEEE6297_RS40540. MetaNetX MNXR28712.
- 1-Acyl-sn-glycero-3-phosphoethanolamine (n-C12:0) + H2O => laurate + sn-Glycero-3-phosphoethanolamine + H+ in the cytosol. Lysophospholipase L1 (2-acylglycerophosphoethanolamine, n-C12:0) (EC 3.1.1.5), encoded by SEEE6297_RS27795. MetaNetX MNXR94194.
- sn-Glycero-3-phosphoethanolamine + H2O => Ethanolamine + Glycerol 3-phosphate + H+ in the cytosol. Glycerophosphodiester phosphodiesterase (Glycerophosphoethanolamine) (EC 3.1.4.46), encoded by SEEE6297_RS32075 or SEEE6297_RS45970. MetaNetX MNXR2803.
- 1-Acyl-sn-glycero-3-phosphoethanolamine (n-C14:0) + H2O => sn-Glycero-3-phosphoethanolamine + H+ + tetradecanoate (n-C14:0) in the cytosol. Lysophospholipase L1 (2-acylglycerophosphoethanolamine, n-C14:0) (EC 3.1.1.5), encoded by SEEE6297_RS27795. MetaNetX MNXR3277.
- 1-Acyl-sn-glycero-3-phosphoethanolamine (n-C14:1) + H2O => sn-Glycero-3-phosphoethanolamine + H+ + tetradecenoate (n-C14:1) in the cytosol. Lysophospholipase L1 (2-acylglycerophosphoethanolamine, n-C14:1) (EC 3.1.1.5), encoded by SEEE6297_RS27795. MetaNetX MNXR94195.
- 1-Acyl-sn-glycero-3-phosphoethanolamine (n-C16:0) + H2O => sn-Glycero-3-phosphoethanolamine + H+ + Hexadecanoate (n-C16:0) in the cytosol. Lysophospholipase L1 (2-acylglycerophosphoethanolamine, n-C16:0) (EC 3.1.1.5), encoded by SEEE6297_RS27795. MetaNetX MNXR3279.
- 1-Acyl-sn-glycero-3-phosphoethanolamine (n-C16:1) + H2O => sn-Glycero-3-phosphoethanolamine + H+ + Hexadecenoate (n-C16:1) in the cytosol. Lysophospholipase L1 (2-acylglycerophosphoethanolamine, n-C16:1) (EC 3.1.1.5), encoded by SEEE6297_RS27795. MetaNetX MNXR94196.
- 1-Acyl-sn-glycero-3-phosphoethanolamine (n-C18:0) + H2O => sn-Glycero-3-phosphoethanolamine + H+ + octadecanoate (n-C18:0) in the cytosol. Lysophospholipase L1 (2-acylglycerophosphoethanolamine, n-C18:0) (EC 3.1.1.5), encoded by SEEE6297_RS27795. MetaNetX MNXR80382.
- 1-Acyl-sn-glycero-3-phosphoethanolamine (n-C18:1) + H2O => sn-Glycero-3-phosphoethanolamine + H+ + octadecenoate (n-C18:1) in the cytosol. Lysophospholipase L1 (2-acylglycerophosphoethanolamine, n-C18:1) (EC 3.1.1.5), encoded by SEEE6297_RS27795. MetaNetX MNXR80383.
- 1-Acyl-sn-glycero-3-phosphoglycerol (n-C12:0) + H2O => laurate + Glycerophosphoglycerol + H+ in the cytosol. Lysophospholipase L1 (2-acylglycerophosphoglycerol, n-C12:0) (EC 3.1.1.5), encoded by SEEE6297_RS27795. MetaNetX MNXR94197.
- Glycerophosphoglycerol + H2O => Glycerol 3-phosphate + Glycerol + H+ in the cytosol. Glycerophosphodiester phosphodiesterase (Glycerophosphoglycerol) (EC 3.1.4.46), encoded by SEEE6297_RS32075 or SEEE6297_RS45970. MetaNetX MNXR69183.
- 1-Acyl-sn-glycero-3-phosphoglycerol (n-C14:0) + H2O => Glycerophosphoglycerol + H+ + tetradecanoate (n-C14:0) in the cytosol. Lysophospholipase L1 (2-acylglycerophosphoglycerol, n-C14:0) (EC 3.1.1.5), encoded by SEEE6297_RS27795. MetaNetX MNXR94198.
- 1-Acyl-sn-glycero-3-phosphoglycerol (n-C14:1) + H2O => Glycerophosphoglycerol + H+ + tetradecenoate (n-C14:1) in the cytosol. Lysophospholipase L1 (2-acylglycerophosphoglycerol, n-C14:1) (EC 3.1.1.5), encoded by SEEE6297_RS27795. MetaNetX MNXR94199.
- 1-Acyl-sn-glycero-3-phosphoglycerol (n-C16:0) + H2O => Glycerophosphoglycerol + H+ + Hexadecanoate (n-C16:0) in the cytosol. Lysophospholipase L1 (2-acylglycerophosphoglycerol, n-C16:0) (EC 3.1.1.5), encoded by SEEE6297_RS27795. MetaNetX MNXR94200.
- 1-Acyl-sn-glycero-3-phosphoglycerol (n-C16:1) + H2O => Glycerophosphoglycerol + H+ + Hexadecenoate (n-C16:1) in the cytosol. Lysophospholipase L1 (2-acylglycerophosphoglycerol, n-C16:1) (EC 3.1.1.5), encoded by SEEE6297_RS27795. MetaNetX MNXR94201.
- 1-Acyl-sn-glycero-3-phosphoglycerol (n-C18:0) + H2O => Glycerophosphoglycerol + H+ + octadecanoate (n-C18:0) in the cytosol. Lysophospholipase L1 (2-acylglycerophosphoglycerol, n-C18:0) (EC 3.1.1.5), encoded by SEEE6297_RS27795. MetaNetX MNXR94202.
- 1-Acyl-sn-glycero-3-phosphoglycerol (n-C18:1) + H2O => Glycerophosphoglycerol + H+ + octadecenoate (n-C18:1) in the cytosol. Lysophospholipase L1 (2-acylglycerophosphoglycerol, n-C18:1) (EC 3.1.1.5), encoded by SEEE6297_RS27795. MetaNetX MNXR69346.
- 2-dodecanoyl-sn-glycerol 3-phosphate + H2O => laurate + Glycerol 3-phosphate + 2 H+ in the cytosol. Lysophospholipase L2 (2-acylglycerophosphotidate, n-C12:0) (EC 3.1.1.5), encoded by SEEE6297_RS27795. MetaNetX MNXR69347.
- 2-tetradecanoyl-sn-glycerol 3-phosphate + H2O => Glycerol 3-phosphate + 2 H+ + tetradecanoate (n-C14:0) in the cytosol. Lysophospholipase L2 (2-acylglycerophosphotidate, n-C14:0) (EC 3.1.1.5), encoded by SEEE6297_RS27795. MetaNetX MNXR69348.
- 2-tetradec-7-enoyl-sn-glycerol 3-phosphate + H2O => Glycerol 3-phosphate + 2 H+ + tetradecenoate (n-C14:1) in the cytosol. Lysophospholipase L2 (2-acylglycerophosphotidate, n-C14:1) (EC 3.1.1.5), encoded by SEEE6297_RS27795. MetaNetX MNXR69349.
- 2-hexadecanoyl-sn-glycerol 3-phosphate + H2O => Glycerol 3-phosphate + 2 H+ + Hexadecanoate (n-C16:0) in the cytosol. Lysophospholipase L2 (2-acylglycerophosphotidate, n-C16:0) (EC 3.1.1.5), encoded by SEEE6297_RS27795. MetaNetX MNXR83224.
- 2-hexadec-9-enoyl-sn-glycerol 3-phosphate + H2O => Glycerol 3-phosphate + 2 H+ + Hexadecenoate (n-C16:1) in the cytosol. Lysophospholipase L2 (2-acylglycerophosphotidate, n-C16:1) (EC 3.1.1.5), encoded by SEEE6297_RS27795. MetaNetX MNXR80385.
- 2-octadecanoyl-sn-glycerol 3-phosphate + H2O => Glycerol 3-phosphate + 2 H+ + octadecanoate (n-C18:0) in the cytosol. Lysophospholipase L2 (2-acylglycerophosphotidate, n-C18:0) (EC 3.1.1.5), encoded by SEEE6297_RS27795. MetaNetX MNXR83225.
- 2-octadec-11-enoyl-sn-glycerol 3-phosphate + H2O => Glycerol 3-phosphate + 2 H+ + octadecenoate (n-C18:1) in the cytosol. Lysophospholipase L2 (2-acylglycerophosphotidate, n-C18:1) (EC 3.1.1.5), encoded by SEEE6297_RS27795. MetaNetX MNXR69352.
- 2-Acyl-sn-glycero-3-phosphoethanolamine (n-C12:0) + H2O => laurate + sn-Glycero-3-phosphoethanolamine + H+ in the cytosol. Lysophospholipase L2 (2-acylglycerophosphoethanolamine, n-C12:0) (EC 3.1.1.5), encoded by SEEE6297_RS27795. MetaNetX MNXR94217.
- 2-Acyl-sn-glycero-3-phosphoethanolamine (n-C14:0) + H2O => sn-Glycero-3-phosphoethanolamine + H+ + tetradecanoate (n-C14:0) in the cytosol. Lysophospholipase L2 (2-acylglycerophosphoethanolamine, n-C14:0) (EC 3.1.1.5), encoded by SEEE6297_RS27795. MetaNetX MNXR3312.
- 2-Acyl-sn-glycero-3-phosphoethanolamine (n-C14:1) + H2O => sn-Glycero-3-phosphoethanolamine + H+ + tetradecenoate (n-C14:1) in the cytosol. Lysophospholipase L2 (2-acylglycerophosphoethanolamine, n-C14:1) (EC 3.1.1.5), encoded by SEEE6297_RS27795. MetaNetX MNXR94218.
- 2-Acyl-sn-glycero-3-phosphoethanolamine (n-C16:0) + H2O => sn-Glycero-3-phosphoethanolamine + H+ + Hexadecanoate (n-C16:0) in the cytosol. Lysophospholipase L2 (2-acylglycerophosphoethanolamine, n-C16:0) (EC 3.1.1.5), encoded by SEEE6297_RS27795. MetaNetX MNXR69370.
- 2-Acyl-sn-glycero-3-phosphoethanolamine (n-C16:1) + H2O => sn-Glycero-3-phosphoethanolamine + H+ + Hexadecenoate (n-C16:1) in the cytosol. Lysophospholipase L2 (2-acylglycerophosphoethanolamine, n-C16:1) (EC 3.1.1.5), encoded by SEEE6297_RS27795. MetaNetX MNXR94219.
- 2-Acyl-sn-glycero-3-phosphoethanolamine (n-C18:0) + H2O => sn-Glycero-3-phosphoethanolamine + H+ + octadecanoate (n-C18:0) in the cytosol. Lysophospholipase L2 (2-acylglycerophosphoethanolamine, n-C18:0) (EC 3.1.1.5), encoded by SEEE6297_RS27795. MetaNetX MNXR69371.
- 2-Acyl-sn-glycero-3-phosphoethanolamine (n-C18:1) + H2O => sn-Glycero-3-phosphoethanolamine + H+ + octadecenoate (n-C18:1) in the cytosol. Lysophospholipase L2 (2-acylglycerophosphoethanolamine, n-C18:1) (EC 3.1.1.5), encoded by SEEE6297_RS27795. MetaNetX MNXR94220.
- 2-Acyl-sn-glycero-3-phosphoglycerol (n-C12:0) + H2O => laurate + Glycerophosphoglycerol + H+ in the cytosol. Lysophospholipase L2 (2-acylglycerophosphoglycerol, n-C12:0) (EC 3.1.1.5), encoded by SEEE6297_RS27795. MetaNetX MNXR94221.
- 2-Acyl-sn-glycero-3-phosphoglycerol (n-C14:0) + H2O => Glycerophosphoglycerol + H+ + tetradecanoate (n-C14:0) in the cytosol. Lysophospholipase L2 (2-acylglycerophosphoglycerol, n-C14:0) (EC 3.1.1.5), encoded by SEEE6297_RS27795. MetaNetX MNXR94222.
- 2-Acyl-sn-glycero-3-phosphoglycerol (n-C14:1) + H2O => Glycerophosphoglycerol + H+ + tetradecenoate (n-C14:1) in the cytosol. Lysophospholipase L2 (2-acylglycerophosphoglycerol, n-C14:1) (EC 3.1.1.5), encoded by SEEE6297_RS27795. MetaNetX MNXR94223.
- 2-Acyl-sn-glycero-3-phosphoglycerol (n-C16:0) + H2O => Glycerophosphoglycerol + H+ + Hexadecanoate (n-C16:0) in the cytosol. Lysophospholipase L2 (2-acylglycerophosphoglycerol, n-C16:0) (EC 3.1.1.5), encoded by SEEE6297_RS27795. MetaNetX MNXR94224.
- 2-Acyl-sn-glycero-3-phosphoglycerol (n-C16:1) + H2O => Glycerophosphoglycerol + H+ + Hexadecenoate (n-C16:1) in the cytosol. Lysophospholipase L2 (2-acylglycerophosphoglycerol, n-C16:1) (EC 3.1.1.5), encoded by SEEE6297_RS27795. MetaNetX MNXR94225.
- 2-Acyl-sn-glycero-3-phosphoglycerol (n-C18:0) + H2O => Glycerophosphoglycerol + H+ + octadecanoate (n-C18:0) in the cytosol. Lysophospholipase L2 (2-acylglycerophosphoglycerol, n-C18:0) (EC 3.1.1.5), encoded by SEEE6297_RS27795. MetaNetX MNXR94226.
- 2-Acyl-sn-glycero-3-phosphoglycerol (n-C18:1) + H2O => Glycerophosphoglycerol + H+ + octadecenoate (n-C18:1) in the cytosol. Lysophospholipase L2 (2-acylglycerophosphoglycerol, n-C18:1) (EC 3.1.1.5), encoded by SEEE6297_RS27795. MetaNetX MNXR94227.